A KEGG organism pathway
Organism: Listeria ivanovii subsp. londoniensis WSLC 30167 (Prokaryotes > Bacteria > Bacilli > Listeria)
Derived from the reference map by orthology, which does not show that the pathway is active here.

Reaction sequence 1:
(1) D-Fructose 6-phosphate => D-Glucosamine 6-phosphate. L-Glutamine + D-Fructose 6-phosphate <=> L-Glutamate + D-Glucosamine 6-phosphate (R00768, EC 2.6.1.16). Catalysed by glutamine---fructose-6-phosphate transaminase (isomerizing): JL58_03735.
(2) D-Glucosamine 6-phosphate <=> alpha-D-Glucosamine 1-phosphate. alpha-D-Glucosamine 1-phosphate <=> D-Glucosamine 6-phosphate (R02060, EC 5.4.2.10). Catalysed by phosphoglucosamine mutase: JL58_11245.
(3) alpha-D-Glucosamine 1-phosphate => N-Acetyl-alpha-D-glucosamine 1-phosphate. Acetyl-CoA + alpha-D-Glucosamine 1-phosphate <=> CoA + N-Acetyl-alpha-D-glucosamine 1-phosphate (R05332, EC 2.3.1.157). Catalysed by bifunctional UDP-N-acetylglucosamine pyrophosphorylase / glucosamine-1-phosphate N-acetyltransferase: glmU (JL58_01045).
(4) N-Acetyl-alpha-D-glucosamine 1-phosphate => UDP-N-acetyl-alpha-D-glucosamine. UTP + N-Acetyl-alpha-D-glucosamine 1-phosphate <=> Diphosphate + UDP-N-acetyl-alpha-D-glucosamine (R00416, EC 2.7.7.23). Catalysed by bifunctional UDP-N-acetylglucosamine pyrophosphorylase / glucosamine-1-phosphate N-acetyltransferase: glmU.
(5) UDP-N-acetyl-alpha-D-glucosamine => UDP-N-acetyl-3-(1-carboxyvinyl)-D-glucosamine. Phosphoenolpyruvate + UDP-N-acetyl-alpha-D-glucosamine <=> UDP-N-acetyl-3-(1-carboxyvinyl)-D-glucosamine + Orthophosphate (R00660, EC 2.5.1.7). Catalysed by UDP-N-acetylglucosamine 1-carboxyvinyltransferase: JL58_13045, JL58_13195.
(6) UDP-N-acetyl-3-(1-carboxyvinyl)-D-glucosamine => UDP-N-acetylmuramate. UDP-N-acetylmuramate + NAD+ <=> UDP-N-acetyl-3-(1-carboxyvinyl)-D-glucosamine + NADH + H+ (R03191, EC 1.3.1.98). Catalysed by UDP-N-acetylmuramate dehydrogenase: murB (JL58_07455). Alternatively: UDP-N-acetylmuramate + NADP+ <=> UDP-N-acetyl-3-(1-carboxyvinyl)-D-glucosamine + NADPH + H+ (R03192, EC 1.3.1.98). Catalysed by UDP-N-acetylmuramate dehydrogenase: murB.

Reaction sequence 2:
(1) alpha-D-Glucose => alpha-D-Glucose 6-phosphate. ATP + alpha-D-Glucose <=> ADP + alpha-D-Glucose 6-phosphate (R01786, EC 2.7.1.2). Catalysed by glucokinase: JL58_02490, JL58_06960.
(2) alpha-D-Glucose 6-phosphate <=> D-Glucose 1-phosphate. D-Glucose 1-phosphate <=> alpha-D-Glucose 6-phosphate (R00959, EC 5.4.2.2). Catalysed by phosphoglucomutase: JL58_12775.
(3) D-Glucose 1-phosphate <=> UDP-glucose. UTP + D-Glucose 1-phosphate <=> Diphosphate + UDP-glucose (R00289, EC 2.7.7.9). Catalysed by UTP--glucose-1-phosphate uridylyltransferase: JL58_05670.

Reaction sequence 3 (genes listed for only part of it):
(1) D-Fructose 6-phosphate <=> D-Mannose 6-phosphate. D-Mannose 6-phosphate <=> D-Fructose 6-phosphate (R00772, EC 5.3.1.8). Catalysed by mannose-6-phosphate isomerase: JL58_11205.
(2) D-Mannose 6-phosphate <=> D-Mannose 1-phosphate (R01818, EC 5.4.2.8). Catalysed by phosphomannomutase: JL58_04505.
(3) D-Mannose 1-phosphate <=> GDP-mannose. Reaction R00885. No gene is listed for this step.

Further reactions:
  UDP-glucose <=> UDP-alpha-D-galactose (R00291, EC 5.1.3.2). Catalysed by UDP-glucose 4-epimerase: JL58_12785.
  D-Glucosamine 6-phosphate => D-Fructose 6-phosphate. D-Glucosamine 6-phosphate + H2O <=> D-Fructose 6-phosphate + Ammonia (R00765, EC 3.5.99.6). Catalysed by glucosamine-6-phosphate deaminase: JL58_05035, JL58_12090.
  UDP-N-acetyl-alpha-D-glucosamine <=> UDP-N-acetyl-D-mannosamine (R00420, EC 5.1.3.14). Catalysed by UDP-N-acetylglucosamine 2-epimerase (non-hydrolysing): JL58_13100.
  Chitin => N-Acetyl-D-glucosamine. Chitin + H2O <=> N-Acetyl-D-glucosamine + Chitin (R01206, EC 3.2.1.14). Catalysed by chitinase: JL58_00690, JL58_10020.
  N-Acetyl-D-mannosamine 6-phosphate <=> N-Acetyl-D-glucosamine 6-phosphate. N-Acetyl-D-glucosamine 6-phosphate <=> N-Acetyl-D-mannosamine 6-phosphate (R02087, EC 5.1.3.9). Catalysed by N-acylglucosamine-6-phosphate 2-epimerase: JL58_00015.
  N-Acetyl-D-glucosamine 6-phosphate => D-Glucosamine 6-phosphate. N-Acetyl-D-glucosamine 6-phosphate + H2O <=> D-Glucosamine 6-phosphate + Acetate (R02059, EC 3.5.1.25). Catalysed by N-acetylglucosamine-6-phosphate deacetylase: JL58_05030.
  N-Acetyl-D-glucosamine => N-Acetyl-D-glucosamine 6-phosphate. Protein N(pi)-phospho-L-histidine + N-Acetyl-D-glucosamine <=> Protein histidine + N-Acetyl-D-glucosamine 6-phosphate (R05199, EC 2.7.1.193). Catalysed by sugar PTS system EIIA component: JL58_02870, JL58_05350.
  Chitin => Chitobiose. Chitin + H2O <=> Chitobiose + Chitin (R02334, EC 3.2.1.14). Catalysed by chitinase: JL58_00690, JL58_10020.
  N-Acetylmuramic acid 6-phosphate <=> N-Acetyl-D-glucosamine 6-phosphate. (R)-Lactate + N-Acetyl-D-glucosamine 6-phosphate <=> N-Acetylmuramic acid 6-phosphate + H2O (R08555, EC 4.2.1.126). Catalysed by N-acetylmuramic acid 6-phosphate etherase: murQ (JL58_08690).
  N-Acetylmuramate => N-Acetylmuramic acid 6-phosphate. N-Acetylmuramate + Protein N(pi)-phospho-L-histidine <=> N-Acetylmuramic acid 6-phosphate + Protein histidine (R08559, EC 2.7.1.192). Catalysed by sugar PTS system EIIA component: JL58_02870, JL58_05350.
  alpha-D-Glucose 6-phosphate <=> beta-D-Fructose 6-phosphate (R02740, EC 5.3.1.9). Catalysed by glucose-6-phosphate isomerase: JL58_12230.
  alpha-D-Glucose 6-phosphate <=> D-Fructose 6-phosphate (R13199, EC 5.3.1.9). Catalysed by glucose-6-phosphate isomerase: JL58_12230.
  Arabinan => L-Arabinose. Arabinan + H2O <=> Arabinan + L-Arabinose (R01762, EC 3.2.1.55). Catalysed by alpha-L-arabinofuranosidase: JL58_02680, JL58_02705.
  D-Mannose => D-Mannose 6-phosphate. Protein N(pi)-phospho-L-histidine + D-Mannose <=> Protein histidine + D-Mannose 6-phosphate (R02630, EC 2.7.1.191). Catalysed by mannose PTS system EIIA component: JL58_00285, JL58_03985, JL58_10605; mannose PTS system EIIAB component: JL58_00630; mannose PTS system EIIC component: JL58_00295, JL58_00635, JL58_03975; mannose PTS system EIID component: JL58_00300, JL58_00640, JL58_03970.
  D-Fructose => D-Fructose 6-phosphate. ATP + D-Fructose <=> ADP + D-Fructose 6-phosphate (R00760, EC 2.7.1.4). Catalysed by fructokinase: JL58_04195.
  D-Glucose => alpha-D-Glucose 6-phosphate. Protein N(pi)-phospho-L-histidine + D-Glucose <=> Protein histidine + alpha-D-Glucose 6-phosphate (R02738, EC 2.7.1.199). Catalysed by sugar PTS system EIIA component: JL58_02870, JL58_05350.

The pathway described above: Amino sugar and nucleotide sugar metabolism - Listeria ivanovii subsp. londoniensis WSLC 30167
KEGG pathway lia00520
Class: Metabolism > Glycan biosynthesis and metabolism

Modules complete in this genome:
  UDP-Glc biosynthesis, Glc => UDP-Glc (M00549)
  UDP-GlcNAc biosynthesis, prokaryotes, Fru-6P => UDP-GlcNAc (M00909)
  UDP-MurNAc biosynthesis, Fru-6P => UDP-MurNAc (M00995)
